Pathway: Teichoic acid biosynthesis - Bacillus anthracis Ames Ancestor
KEGG pathway bar00552
Organism: Bacillus anthracis Ames Ancestor (Prokaryotes > Bacteria > Bacilli > Bacillus)
Genes are placed on KEGG's reference pathway by orthology. The organism may not use every step.
Class: Metabolism > Glycan biosynthesis and metabolism

Teichoic acids (TAs) are a class of cell surface glycopolymers found in the cell wall of Gram-positive bacteria. They are anionic polymers consisting of glycerol phosphate (GroP) or ribitol phosphate (RboP) repeat units linked by phosphodiester bonds. There are two types of teichoic acids: wall teichoic acid (WTA), which is attached to peptidoglycan by a disaccharide linkage unit, and lipoteichoic acid (LTA), which is attached to the plasma membrane by the Glc-DAG anchor. The repat units of both WTA and LTA may further be modified by glycosyl residues and/or D-alanine esters, generating structural variations.

Reactions:
- di-trans,poly-cis-Undecaprenyl diphosphate => di-trans,poly-cis-Undecaprenyl phosphate. di-trans,poly-cis-Undecaprenyl diphosphate + H2O <=> di-trans,poly-cis-Undecaprenyl phosphate + Orthophosphate (R05627, EC 3.6.1.27). Catalysed by undecaprenyl-diphosphatase: bacA2 (GBAA_1403), bacA1 (GBAA_0283), GBAA_0683; undecaprenyl-diphosphatase: GBAA_5011, GBAA_2508.
- D-Alanine + (DAG)1 (Glc)2 (GlcNAc)1 (Gro)2 (*)1 (P)2 => (Ala)1 (DAG)1 (Glc)2 (GlcNAc)1 (Gro)2 (*)1 (P)2. ATP + D-Alanine + G13185 <=> AMP + Diphosphate + G13186 (R12812, EC 6.1.1.13). Catalysed by D-alanine--poly(phosphoribitol) ligase subunit 1: dltA (GBAA_1389); membrane protein involved in D-alanine export: dltB (GBAA_1388); D-alanine transfer protein: dltD2 (GBAA_2846), dltD (GBAA_1386); D-alanine--poly(phosphoribitol) ligase subunit 2: dltC (GBAA_1387).
- D-Alanine + (DAG)1 (Gal)2 (Glc)1 (Gro)2 (*)1 (P)2 => (Ala)1 (DAG)1 (Gal)2 (Glc)1 (Gro)2 (*)1 (P)2. ATP + D-Alanine + G13192 <=> AMP + Diphosphate + G13193 (R12904, EC 6.1.1.13). Catalysed by D-alanine--poly(phosphoribitol) ligase subunit 1: dltA; membrane protein involved in D-alanine export: dltB; D-alanine transfer protein: dltD2, dltD; D-alanine--poly(phosphoribitol) ligase subunit 2: dltC.
- UDP-N-acetyl-D-glucosamine + di-trans,poly-cis-Undecaprenyl phosphate => N-Acetyl-alpha-D-glucosaminyl-diphospho-ditrans,octacis-undecaprenol. UDP-N-acetyl-D-glucosamine + di-trans,poly-cis-Undecaprenyl phosphate <=> N-Acetyl-alpha-D-glucosaminyl-diphospho-ditrans,octacis-undecaprenol + UMP (R12859, EC 2.7.8.33). Catalysed by UDP-GlcNAc:undecaprenyl-phosphate/decaprenyl-phosphate GlcNAc-1-phosphate transferase: GBAA_5435.
- N-Acetyl-alpha-D-glucosaminyl-diphospho-ditrans,octacis-undecaprenol + UDP-N-acetyl-D-mannosamine => N-Acetyl-beta-D-mannosaminyl-(1->4)-N-acetyl-alpha-D-glucosaminyl-diphospho-ditrans,octacis-undecaprenol. UDP-N-acetyl-D-mannosamine + N-Acetyl-alpha-D-glucosaminyl-diphospho-ditrans,octacis-undecaprenol <=> N-Acetyl-beta-D-mannosaminyl-(1->4)-N-acetyl-alpha-D-glucosaminyl-diphospho-ditrans,octacis-undecaprenol + UDP (R06129, EC 2.4.1.187). Catalysed by N-acetylglucosaminyldiphosphoundecaprenol N-acetyl-beta-D-mannosaminyltransferase: GBAA_5669, GBAA_2868.
- D-Alanine + alpha-Glycosylated WTA => (Ala)1 (Glc)1 (GlcNAc)1 (Gro)2 (ManNAc)1 (*)1 (P)2 (PP-Und)1. ATP + D-Alanine + alpha-Glycosylated WTA <=> AMP + Diphosphate + G13180 (R12863, EC 6.1.1.13). Catalysed by D-alanine--poly(phosphoribitol) ligase subunit 1: dltA; membrane protein involved in D-alanine export: dltB; D-alanine transfer protein: dltD2, dltD; D-alanine--poly(phosphoribitol) ligase subunit 2: dltC.
- D-Alanine + beta-Glycosylated WTA => (Ala)1 (Glc)1 (GlcNAc)1 (Gro)1 (ManNAc)1 (Rib-ol)2 (*)1 (P)3 (PP-Und)1. ATP + D-Alanine + beta-Glycosylated WTA <=> AMP + Diphosphate + G13171 (R12867, EC 6.1.1.13). Catalysed by D-alanine--poly(phosphoribitol) ligase subunit 1: dltA; membrane protein involved in D-alanine export: dltB; D-alanine transfer protein: dltD2, dltD; D-alanine--poly(phosphoribitol) ligase subunit 2: dltC.
- D-Alanine + alpha-O-GlcNAcylated WTA => (Ala)1 (GlcNAc)2 (Gro)2 (ManNAc)1 (Rib-ol)1 (*)1 (P)3 (PP-Und)1. ATP + D-Alanine + alpha-O-GlcNAcylated WTA <=> AMP + Diphosphate + G13175 (R12871, EC 6.1.1.13). Catalysed by D-alanine--poly(phosphoribitol) ligase subunit 1: dltA; membrane protein involved in D-alanine export: dltB; D-alanine transfer protein: dltD2, dltD; D-alanine--poly(phosphoribitol) ligase subunit 2: dltC.
- D-Alanine + beta-O-GlcNAcylated WTA => (Ala)1 (GlcNAc)2 (Gro)2 (ManNAc)1 (Rib-ol)1 (*)1 (P)3 (PP-Und)1. ATP + D-Alanine + beta-O-GlcNAcylated WTA <=> AMP + Diphosphate + G13177 (R12873, EC 6.1.1.13). Catalysed by D-alanine--poly(phosphoribitol) ligase subunit 1: dltA; membrane protein involved in D-alanine export: dltB; D-alanine transfer protein: dltD2, dltD; D-alanine--poly(phosphoribitol) ligase subunit 2: dltC.
- D-Alanine + (GlcNAc)2 (Gro)2 (ManNAc)1 (Rib-ol)1 (*)1 (P)3 (PP-Und)1 => (Ala)1 (GlcNAc)2 (Gro)2 (ManNAc)1 (Rib-ol)1 (*)1 (P)3 (PP-Und)1. ATP + D-Alanine + G13178 <=> AMP + Diphosphate + G13179 (R12875, EC 6.1.1.13). Catalysed by D-alanine--poly(phosphoribitol) ligase subunit 1: dltA; membrane protein involved in D-alanine export: dltB; D-alanine transfer protein: dltD2, dltD; D-alanine--poly(phosphoribitol) ligase subunit 2: dltC.
- UDP-D-glucose + 1,2-Diacyl-sn-glycerol => beta-Glc-DAG. UDP-D-glucose + 1,2-Diacyl-sn-glycerol <=> UDP + beta-Glc-DAG (R12898, EC 2.4.1.315). Catalysed by processive 1,2-diacylglycerol beta-glucosyltransferase: GBAA_0511.
- UDP-D-glucose + beta-Glc-DAG => Glc2-DAG. UDP-D-glucose + beta-Glc-DAG <=> UDP + Glc2-DAG (R12899, EC 2.4.1.315). Catalysed by processive 1,2-diacylglycerol beta-glucosyltransferase: GBAA_0511.
- Phosphatidylglycerol + Glc2-DAG => GroP-Glc2DAG. Phosphatidylglycerol + Glc2-DAG <=> 1,2-Diacyl-sn-glycerol + GroP-Glc2DAG (R12900, EC 2.7.8.20). Catalysed by lipoteichoic acid synthase: GBAA_2947, GBAA_1436, GBAA_3895, GBAA_5470.
- Phosphatidylglycerol + GroP-Glc2DAG => Polyglycerolphosphate lipoteichoic acid. n Phosphatidylglycerol + GroP-Glc2DAG <=> n 1,2-Diacyl-sn-glycerol + Polyglycerolphosphate lipoteichoic acid (R12901). Catalysed by lipoteichoic acid synthase: GBAA_2947, GBAA_1436, GBAA_3895, GBAA_5470.
- Phosphatidylglycerol + GroP-Gal-Glc-DAG => Polyglycerolphosphate lipoteichoic acid. n Phosphatidylglycerol + GroP-Gal-Glc-DAG <=> n 1,2-Diacyl-sn-glycerol + Polyglycerolphosphate lipoteichoic acid (R12813). Catalysed by lipoteichoic acid synthase: GBAA_2947, GBAA_1436, GBAA_3895, GBAA_5470.

Other genes on the map:
- GBAA_3647: transcription antiterminator, LytR family [K01005; EC 2.7.8.-]
- GBAA_1973: transcription antiterminator, LytR family [K01005; EC 2.7.8.-]
- GBAA_0783: transcription antiterminator, LytR family [K01005; EC 2.7.8.-]
- GBAA_0605: transcription antiterminator, LytR family [K01005; EC 2.7.8.-]
- GBAA_5432: transcription antiterminator, LytR family [K01005; EC 2.7.8.-]
- lytR (GBAA_5506): transcription antiterminator LytR [K01005; EC 2.7.8.-]
